Lysine biosynthesis in Mycobacterium rhodesiae (strain NBB3)
Subsystem of Path2Models BMID000000140245, a genome-scale metabolic model of Mycobacterium rhodesiae (strain NBB3). It holds 17 reactions and 38 genes.
The model assigns no subsystems; reactions are grouped by the KEGG pathway of their KEGG reaction, so a group may be only a fragment of its pathway. Arrows are two-way because the pipeline did not curate directions.

1. ATP:L-aspartate 4-phosphotransferase (MNXR861_i), EC 2.7.2.4
   ATP + L-aspartate(1-) <-> 4-phosphonato-L-aspartic acid(2-) + ADP  (intracellular)
   Genes: MycrhN_2086 or MetaCyc_GI37_2083_MONOMER

2. L-Aspartate-4-semialdehyde:NADP+ oxidoreductase (phosphorylating) (MNXR832_i), EC 1.2.1.11
   H(+) + 4-phosphonato-L-aspartic acid(2-) + NADPH <-> L-aspartate 4-semialdehyde + NADP(+) + phosphate  (intracellular)
   Genes: MycrhN_2087 or MetaCyc_GI37_2084_MONOMER

3. L-Homoserine:NAD+ oxidoreductase (MNXR3044_i), EC 1.1.1.3
   H(+) + NADH(2-) + L-aspartate 4-semialdehyde <-> L-homoserine zwitterion + NAD(+)  (intracellular)
   Genes: MycrhN_3817

4. L-homoserine:NADP+ oxidoreductase (MNXR3045_i), EC 1.1.1.3
   H(+) + L-aspartate 4-semialdehyde + NADPH <-> L-homoserine zwitterion + NADP(+)  (intracellular)
   Genes: MycrhN_3817 or MetaCyc_GI37_3810_MONOMER

5. 2,3,4,5-Tetrahydrodipicolinate:NADP+ oxidoreductase (MNXR1556_i), EC 1.3.1.26
   H(+) + NADPH + (S)-2,3-dihydrodipicolinate <-> (S)-2,3,4,5-tetrahydrodipicolinate(2-) + NADP(+)  (intracellular)
   Genes: MycrhN_4411 or MycrhN_5646 or MycrhN_6096

6. 2,3,4,5-Tetrahydrodipicolinate:NAD+ oxidoreductase (MNXR15595_i), EC 1.3.1.26
   H(+) + NADH(2-) + (S)-2,3-dihydrodipicolinate <-> (S)-2,3,4,5-tetrahydrodipicolinate(2-) + NAD(+)  (intracellular)
   Genes: MycrhN_4411 or MycrhN_5646 or MycrhN_6096

7. Succinyl-CoA:2,3,4,5-tetrahydropyridine-2,6-dicarboxylate N-succinyltransferase (MNXR5036_i), EC 2.3.1.117
   H2O + (S)-2,3,4,5-tetrahydrodipicolinate(2-) + succinyl-CoA(5-) <-> CoA + L-2-succinylamino-6-oxoheptanedioate(3-)  (intracellular)
   Genes: MycrhN_3669

8. N-Succinyl-L-2,6-diaminoheptanedioate:2-oxoglutarate amino-transferase (MNXR32377_i), EC 2.6.1.17
   L-2-succinylamino-6-oxoheptanedioate(3-) + L-glutamate <-> N-(3-carboxylatopropionyl)-LL-2,6-diaminopimelate(2-) + 2-oxoglutarate  (intracellular)
   Genes: MycrhN_2614 or MetaCyc_GI37_3643_MONOMER

9. acetyl-CoA:2-oxoglutarate C-acetyltransferase (thioester-hydrolysing, carboxymethyl forming) (MNXR2925_i), EC 2.3.3.14, 4.1.3.21
   H2O + 2-oxoglutarate + acetyl-CoA(4-) <-> H(+) + (2R)-homocitrate + CoA  (intracellular)
   Genes: MetaCyc_GI37_235_MONOMER

10. 2-Hydroxybutane-1,2,4-tricarboxylate hydro-lyase (MNXR3441_i), EC 4.2.1.114, 4.2.1.36, 4.2.1.79
   H2O + but-1-ene-1,2,4-tricarboxylate <-> (2R)-homocitrate  (intracellular)
   Genes: MycrhN_0168 or MycrhN_5289

11. N-Succinyl-LL-2,6-diaminoheptanedioate amidohydrolase (MNXR4792_i), EC 3.5.1.18
   succinate(2-) + (2S,6S)-2,6-diaminopimelic acid dizwitterion <-> N-(3-carboxylatopropionyl)-LL-2,6-diaminopimelate(2-) + H2O  (intracellular)
   Genes: MycrhN_3670 or MetaCyc_GI37_3663_MONOMER

12. R04336 (MNXR15641_i), EC 3.5.99.-
   H(+) + H2O + (S)-2,3,4,5-tetrahydrodipicolinate(2-) <-> (S)-2-amino-6-oxopimelate  (intracellular)

13. L-aspartate-4-semialdehyde hydro-lyase [adding pyruvate and cyclizing; (2S,4S)-4-hydroxy-2,3,4,5-tetrahydrodipicolinate-forming] (MNXR61396_i), EC 4.3.3.-, 4.3.3.7
   pyruvate + L-aspartate 4-semialdehyde <-> H(+) + H2O + (4S)-4-hydroxy-2,3,4,5-tetrahydro-(2S)-dipicolinate  (intracellular)
   Genes: MycrhN_3210 or MycrhN_5632 or MycrhN_5818 or MycrhN_6065 or MetaCyc_GI37_3142_MONOMER or MetaCyc_GI37_3145_MONOMER or MetaCyc_GI37_3203_MONOMER or MetaCyc_GI37_5625_MONOMER or MetaCyc_GI37_5811_MONOMER or MetaCyc_GI37_6058_MONOMER

14. UDP-N-acetylmuramoyl-L-alanyl-D-glutamyl-meso-2,6-diaminoheptanedioate:D-alanyl-D-alanine ligase(ADP-forming) (MNXR5251_i), EC 6.3.2.10, 6.3.2.15
   H(+) + UDP-N-acetylmuramoyl-L-alanyl-D-glutamyl-6-carboxy-L-lysyl-D-alanyl-D-alanine + ADP + phosphate <-> UDP-N-acetylmuramoyl-L-alanyl-D-gamma-glutamyl-meso-2,6-diaminoheptanedioate(4-) + ATP + D-alanyl-D-alanine  (intracellular)
   Genes: MycrhN_4548 or MetaCyc_GI37_4541_MONOMER

15. UDP-N-acetylmuramoyl-L-alanyl-D-glutamate:(L)-meso-2,6-diaminoheptanedioate gamma-ligase (ADP-forming) (MNXR5186_i), EC 6.3.2.13
   H(+) + UDP-N-acetylmuramoyl-L-alanyl-D-gamma-glutamyl-meso-2,6-diaminoheptanedioate(4-) + ADP + phosphate <-> ATP + meso-2,6-diaminopimelic acid dizwitterion + UDP-N-acetylmuramoyl-L-alanyl-D-glutamate(4-)  (intracellular)
   Genes: MycrhN_4547 or MetaCyc_GI37_2072_MONOMER or MetaCyc_GI37_4540_MONOMER

16. LL-2,6-Diaminoheptanedioate 2-epimerase (MNXR1432_i), EC 5.1.1.7
   (2S,6S)-2,6-diaminopimelic acid dizwitterion <-> meso-2,6-diaminopimelic acid dizwitterion  (intracellular)
   Genes: MycrhN_5589 or MetaCyc_GI37_5582_MONOMER

17. meso-2,6-diaminoheptanedioate carboxy-lyase (L-lysine-forming) (MNXR1430_i), EC 4.1.1.20
   H(+) + meso-2,6-diaminopimelic acid dizwitterion <-> CO(2) + L-lysinium(1+)  (intracellular)
   Genes: MycrhN_3816 or MycrhN_4786 or MetaCyc_GI37_3809_MONOMER or MetaCyc_GI37_4779_MONOMER